One subsystem of AGORA2 Salmonella enterica subsp enterica serovar Agona str 65 H 72, a genome-scale metabolic model of Salmonella enterica subsp enterica serovar Agona str 65 H 72, version 2.01: 17 reactions and 21 genes.

reaction | equation | compartment | EC | gene rule | PMID
1-Phosphatidyl-1D-Myo-Inositol-3, 4-Bisphosphate 4-Phosphohydrolase | H2O + 1-phosphatidyl-1D-myo-inositol 3,4-bisphosphate(5-) -> 1-phosphatidyl-1D-myo-inositol 3-phosphate(3-) + phosphate | cytosol | 3.1.3.66 | SA65_RS22815 | -
Phosphatidylinositol-3, 4, 5-Trisphosphate 3-Phosphatase | H2O + 1-phosphatidyl-1D-myo-inositol 3,4-bisphosphate(5-) -> 1-phosphatidyl-1D-myo-inositol 4-phosphate(3-) + phosphate | cytosol | 3.1.3.67 | WP_000106854.1 | -
ATP:1-phosphatidyl-1D-myo-inositol-4-phosphate 5-phosphotransferase | ATP + 1-phosphatidyl-1D-myo-inositol 4-phosphate(3-) <-> ADP + H+ + phosphatidylinositol 4,5-bisphosphate | cytosol | - | WP_000983569.1 or WP_000818621.1 | -
Phosphatidylinositol-3,4,5-trisphosphate 3-phosphohydrolase | H2O + 1-phosphatidyl-1D-myo-inositol 3,4,5-trisphosphate(7-) <-> phosphatidylinositol 4,5-bisphosphate + phosphate | cytosol | - | WP_000948795.1 | -
Inositol-1, 3-Bisphosphate 3-Phosphatase | H2O + 1D-myo-Inositol 1,3-bisphosphate -> 1D-myo-inositol 1-phosphate(2-) + phosphate | cytosol | 3.1.3.64 | WP_000106854.1 | -
Myo-Inositol 1-Phosphatase | H2O + 1D-myo-inositol 1-phosphate(2-) -> myo-inositol + phosphate | cytosol | 3.1.3.25 | SA65_RS18190 | -
inositol 2 dehydrogenase | myo-inositol + NAD+ -> 2-Inosose + H+ + NADH | cytosol | 1.1.1.18 | WP_000736098.1 or WP_000172704.1 | -
2-Inosose dehydratase | 2-Inosose -> D-2,3-Diketo 4-deoxy-epi-inositol + H2O | cytosol | 4.2.1.44 | SA65_RS22920 | -
D-2,3-Diketo 4-deoxy-epi-inositol dehydratase | D-2,3-Diketo 4-deoxy-epi-inositol + H2O -> 2-deoxy-5-keto-D-gluconic acid + H+ | cytosol | 3.7.1 | SA65_RS22950 | -
5-deoxy-glucuronate isomerase (EC 5.3.1.-) | 5-Deoxy glucuronic acid <-> 2-deoxy-5-keto-D-gluconic acid | cytosol | 5.3.1.30 | SA65_RS22905 or WP_000002010.1 | -
2-Deoxy-5-Keto-D-gluconate kinase | ATP + 2-deoxy-5-keto-D-gluconic acid -> ADP + 6-phosphonato-5-dehydro-2-deoxy-D-gluconate(3-) + H+ | cytosol | 2.7.1.92 | SA65_RS22945 and (WP_000002010.1 or SA65_RS22905) | -
D-2,3-Dikety 4-deoxy-epi-inisitol dehydratase | D-2,3-Diketo 4-deoxy-epi-inositol + H2O -> 5-Deoxy glucuronic acid + H+ | cytosol | 3.7.1.22 | SA65_RS22950 or (SA65_RS20980 or WP_001098923.1) | -
Inositol-1, 4, 5-Trisphosphate 3-Kinase | ATP + 1D-myo-inositol 1,4,5-trisphosphate(6-) -> ADP + H+ + 1D-myo-inositol 1,3,4,5-tetrakisphosphate(8-) | cytosol | - | WP_000561696.1 or SA65_RS16655 | -
Inositol-3, 4-Bisphosphate 4-Phosphatase | H2O + 1D-myo-Inositol 3,4-bisphosphate -> 1D-myo-inositol 3-phosphate(2-) + phosphate | cytosol | 3.1.3.66 | SA65_RS22815 | -
Myo-Inositol 3-Phosphatase | H2O + 1D-myo-inositol 3-phosphate(2-) -> myo-inositol + phosphate | cytosol | 3.1.3.25 | SA65_RS18190 | -
Myo-Inositol 4-Phosphatase | H2O + 1D-myo-inositol 4-phosphate(2-) -> myo-inositol + phosphate | cytosol | 3.1.3.25 | SA65_RS18190 | -
myo-Inositol-hexakisphosphate 6-phosphohydrolase | H2O + myo-inositol hexakisphosphate(12-) <-> myo-inositol 1,3,4,5,6-pentakisphosphate(10-) + phosphate | cytosol | - | SA65_RS29975 or WP_001132983.1 or SA65_RS24825 or SA65_RS27715 | -

Subsystem: Inositol phosphate metabolism